One subsystem of GCF_022693485.1 (pascalaldo/bigg_models_data), a genome-scale metabolic model of an organism or community that the file does not name: 11 reactions and 13 genes.
The model file names no subsystems; reactions are grouped by the subsystem or pathway that their identifiers have in BiGG, VMH, KEGG or MetaCyc, so a group may be only a fragment of its pathway.

- Allantoate + H2O <=> (-)-Ureidoglycolate + Urea in the cytosol. Allantoate amidinohydrolase  reversible (EC 3.5.3.4), no gene assigned. Rhea 11016, 11017; KEGG R02422; MetaNetX MNXR95767.
- ATP + Alpha-D-Ribose 5-phosphate <=> AMP + H+ + 5-Phospho-alpha-D-ribose 1-diphosphate in the cytosol. Phosphoribosylpyrophosphate synthetase (EC 2.7.6.1), encoded by CLOINNGCF_022693485_13795. MetaNetX MNXR103215.
- ATP + 5-Phospho-alpha-D-ribose 1-diphosphate => Diphosphate + 1-(5-Phosphoribosyl)-ATP in the cytosol. ATP phosphoribosyltransferase (EC 2.4.2.17), encoded by CLOINNGCF_022693485_03870. Rhea 18473, 18474; KEGG R01071; MetaNetX MNXR96132.
- H2O + 1-(5-Phosphoribosyl)-ATP => H+ + Diphosphate + 1-(5-Phosphoribosyl)-AMP in the cytosol. Phosphoribosyl-ATP pyrophosphatase (EC 3.6.1.31), encoded by CLOINNGCF_022693485_03910. Rhea 22828, 22829; KEGG R04035; MetaNetX MNXR103155.
- H2O + 1-(5-Phosphoribosyl)-AMP => 1-(5-Phosphoribosyl)-5-[(5-phosphoribosylamino)methylideneamino]imidazole-4-carboxamide in the cytosol. Phosphoribosyl-AMP cyclohydrolase (EC 3.5.4.19), encoded by CLOINNGCF_022693485_03905 or CLOINNGCF_022693485_03910. Rhea 20049, 20050; KEGG R04037; MetaNetX MNXR103154.
- 1-(5-Phosphoribosyl)-5-[(5-phosphoribosylamino)methylideneamino]imidazole-4-carboxamide <=> 5-[(5-phospho-1-deoxyribulos-1-ylamino)methylideneamino]-1-(5-phosphoribosyl)imidazole-4-carboxamide in the cytosol. 1-(5-phosphoribosyl)-5-[(5-phosphoribosylamino)methylideneamino)imidazole-4-carboxamide isomerase (EC 5.3.1.16), encoded by CLOINNGCF_022693485_03895. Rhea 15469, 15470; KEGG R04640; MetaNetX MNXR103169.
- L-Glutamine + 5-[(5-phospho-1-deoxyribulos-1-ylamino)methylideneamino]-1-(5-phosphoribosyl)imidazole-4-carboxamide => 5-Amino-1-(5-Phospho-D-ribosyl)imidazole-4-carboxamide + D-erythro-1-(Imidazol-4-yl)glycerol 3-phosphate + L-Glutamate + H+ in the cytosol. Imidazole-glycerol-3-phosphate synthase (EC 2.4.2.-, 4.1.3.-), encoded by CLOINNGCF_022693485_03900 or (CLOINNGCF_022693485_03890 and CLOINNGCF_022693485_03900). Rhea 24793, 24794; KEGG R04558; MetaNetX MNXR100811.
- D-erythro-1-(Imidazol-4-yl)glycerol 3-phosphate => H2O + 3-(Imidazol-4-yl)-2-oxopropyl phosphate in the cytosol. Imidazoleglycerol-phosphate dehydratase (EC 4.2.1.19), encoded by CLOINNGCF_022693485_03885. Rhea 11040, 11041; KEGG R03457; MetaNetX MNXR100813.
- L-Glutamate + 3-(Imidazol-4-yl)-2-oxopropyl phosphate => 2-Oxoglutarate + L-Histidinol phosphate in the cytosol. Histidinol-phosphate transaminase (EC 2.6.1.9), encoded by CLOINNGCF_022693485_03880. Rhea 23744, 23745; KEGG R03243; MetaNetX MNXR95852.
- H2O + L-Histidinol phosphate => L-Histidinol + Phosphate in the cytosol. Histidinol-phosphatase (EC 3.1.3.15), encoded by CLOINNGCF_022693485_02375 or CLOINNGCF_022693485_03885 or CLOINNGCF_022693485_09985 or CLOINNGCF_022693485_10505. Rhea 14465, 14466; KEGG R03013; MetaNetX MNXR100642.
- H2O + L-Histidinol + 2 NAD+ => 3 H+ + L-Histidine + 2 NADH in the cytosol. Histidinol dehydrogenase (EC 1.1.1.23), encoded by CLOINNGCF_022693485_03875. Rhea 20641, 20642; KEGG R01158; MetaNetX MNXR100587.

Genes: CLOINNGCF_022693485_03870, CLOINNGCF_022693485_03875, CLOINNGCF_022693485_02375, CLOINNGCF_022693485_03885, CLOINNGCF_022693485_09985, CLOINNGCF_022693485_10505, CLOINNGCF_022693485_03880, CLOINNGCF_022693485_03900, CLOINNGCF_022693485_03890, CLOINNGCF_022693485_03905, CLOINNGCF_022693485_03910, CLOINNGCF_022693485_03895, CLOINNGCF_022693485_13795

Subsystem: Histidine metabolism